One subsystem of AGORA2 Bacillus subtilis subsp spizizenii TU B 10, a genome-scale metabolic model of Bacillus subtilis subsp spizizenii TU B 10, version 2.01: 26 reactions and 27 genes.

1. 5-deoxyadenosine nuclosidase
   5-Deoxyadenosine + H2O => 5-deoxyribose + Adenine  (cytosol)

2. acetylornithine transaminase, EC 2.6.1.11
   N(2)-acetyl-L-ornithine + 2-Oxoglutarate <=> 2-acetamido-5-oxopentanoate + L-glutamate  (cytosol)
   Genes: argD or GYO_RS23325
   MetaNetX MNXR30610

3. glutamate 5-kinase, EC 2.7.2.11
   ATP + L-glutamate => ADP + L-Glutamate 5-phosphate  (cytosol)
   Genes: proB or proB
   MetaNetX MNXR32778

4. Glutamate-5-semialdehyde dehydrogenase, reversible, EC 1.2.1.41
   L-Glutamate 5-phosphate + H+ + NADPH <=> L-Glutamate 5-semialdehyde + NADP+ + phosphate  (cytosol)
   Genes: proA
   MetaNetX MNXR2454

5. ornithine transacetylase, EC 2.3.1.35
   N(2)-acetyl-L-ornithine + L-glutamate <=> N-acetyl-L-glutamate(2-) + Ornithine  (cytosol)
   Genes: argJ
   MetaNetX MNXR32051

6. acetylglutamate kinase, EC 2.7.2.8
   N-acetyl-L-glutamate(2-) + ATP => N-acetyl-L-gamma-glutamyl phosphate(3-) + ADP  (cytosol)
   Genes: argB
   MetaNetX MNXR382

7. ornithine transaminase, EC 2.6.1.13
   2-Oxoglutarate + Ornithine => L-Glutamate 5-semialdehyde + L-glutamate  (cytosol)
   Genes: rocD
   MetaNetX MNXR32050

8. Adenosylmethionine Decarboxylase, EC 4.1.1.50
   S-Adenosyl-L-methionine + H+ => S-Adenosylmethioninamine + CO2  (cytosol)
   Genes: speD
   Rhea 15984; KEGG R00178; MetaNetX MNXR95455

9. allophanate hydrolase, EC 3.5.1.54
   Allophanate + H2O + 3 H+ => 2 CO2 + 2 Ammonium  (cytosol)
   Genes: pxpB and (pxpB or GYO_RS24645)
   MetaNetX MNXR81667

10. arginine decarboxylase, EC 4.1.1.19
   L-arginine + H+ => agmatinium(2+) + CO2  (cytosol)
   Genes: speA
   MetaNetX MNXR778

11. agmatinase, EC 3.5.3.11
   agmatinium(2+) + H2O => Putrescine + Urea  (cytosol)
   Genes: speB
   MetaNetX MNXR558

12. urease, EC 3.5.1.5
   H2O + 2 H+ + Urea => CO2 + 2 Ammonium  (cytosol)
   Genes: ureC and ureB and ureA
   MetaNetX MNXR84402

13. L-Erythro-4-Hydroxyglutamate:2-Oxoglutarate Aminotransferase, EC 2.6.1.1
   2-Oxoglutarate + erythro-4-hydroxy-L-glutamate(1-) => 4-hydroxy-2-oxoglutarate(2-) + L-glutamate  (cytosol)
   Genes: aspB
   MetaNetX MNXR33771

14. 2-dehydro-3-deoxy-phosphogluconate aldolase, EC 4.1.2.14
   4-hydroxy-2-oxoglutarate(2-) <=> glyoxylate + Pyruvate  (cytosol)
   Genes: eda and eda
   MetaNetX MNXR1487

15. methylthioadenosine nucleosidase, EC 3.2.2.16
   5-Methylthioadenosine + H2O => 5-Methylthio-D-ribose + Adenine  (cytosol)
   Genes: mtnN and mtnN
   MetaNetX MNXR3638

16. 5-methylthioribose kinase, EC 2.7.1.100
   5-Methylthio-D-ribose + ATP => 5-Methylthio-5-deoxy-D-ribose 1-phosphate + ADP + H+  (cytosol)
   Genes: mtnK
   MetaNetX MNXR3651

17. 5-Methylthioribose-1-Phosphate Isomerase, EC 5.3.1.23
   5-Methylthio-5-deoxy-D-ribose 1-phosphate <=> 5-Methylthio-5-deoxy-D-ribulose 1-phosphate  (cytosol)
   Genes: mtnA
   Rhea 19992; KEGG R04420; MetaNetX MNXR101759

18. 5-Methylthio-5-Deoxy-D-Ribulose 1-Phosphate Dehydratase, EC 4.2.1.109
   5-Methylthio-5-deoxy-D-ribulose 1-phosphate => 2,3-diketo-5-methylthio-1-phosphopentane + H2O  (cytosol)
   Genes: GYO_RS29715
   Rhea 15552; KEGG R07392; MetaNetX MNXR101445

19. Nitric Oxide Synthase (Intermediate Forming), EC 1.14.13.39
   L-arginine + H+ + NADPH + O2 => H2O + NADP+ + N-(omega)-Hydroxyarginine  (cytosol)
   Genes: nosA
   MetaNetX MNXR102006

20. N-(omega)-Hydroxyarginine,NADPH:oxygen oxidoreductase (nitric-oxide-forming), EC 1.14.13.165
   NADPH + 2 N-(omega)-Hydroxyarginine + 2 O2 => 2 L-citrulline + 2 H2O + H+ + NADP+ + 2 Nitric oxide  (cytosol)
   Genes: nosA
   MetaNetX MNXR79457

21. L-ProlineNADP+ 5-oxidoreductase, EC 1.5.1.2
   NADP+ + L-proline <=> 1-Pyrroline-5-carboxylate + 2 H+ + NADPH  (cytosol)
   Genes: proG or (proC or proC) or comER
   MetaNetX MNXR7299

22. L-ProlineNAD+ 5-Oxidoreductase, EC 1.5.1.2, 1.5.99.8
   NAD+ + L-proline => 1-Pyrroline-5-carboxylate + 2 H+ + NADH  (cytosol)
   Genes: proG or (proC or proC)
   Rhea 14108; KEGG R01248; MetaNetX MNXR102303

23. Proline Dehydrogenase, EC 1.5.-.-, 1.5.99.8
   FAD + L-proline => 1-Pyrroline-5-carboxylate + FADH2 + H+  (cytosol)
   Genes: GYO_RS38675 or putB
   KEGG R10507; MetaNetX MNXR103187

24. L-hydroxyproline oxidase (NAD), reversible, EC 1.5.1.2, 1.5.1.12
   L-1-Pyrroline-3-hydroxy-5-carboxylate + 2 H+ + NADH <=> trans-4-hydroxy-L-proline + NAD+  (cytosol)
   Genes: proG
   MetaNetX MNXR83126

25. L-hydroxyproline oxidase (NADP), reversible, EC 1.5.1.2, 1.5.1.12
   L-1-Pyrroline-3-hydroxy-5-carboxylate + 2 H+ + NADPH <=> trans-4-hydroxy-L-proline + NADP+  (cytosol)
   Genes: proG
   MetaNetX MNXR83127

26. Proline dehydrogenase (trans-4-Hydroxy-L-proline), irreversible
   trans-4-hydroxy-L-proline + FAD => L-1-Pyrroline-3-hydroxy-5-carboxylate + FADH2 + H+  (cytosol)
   Genes: GYO_RS38675 or putB

Subsystem: Arginine and proline metabolism